KBase model GCF_000973725.1: D-Glutamine and D-glutamate metabolism
Organism: Pontibacter korlensis
3 reactions and 3 genes.
The model file names no subsystems; reactions are grouped by the subsystem or pathway that their identifiers have in BiGG, VMH, KEGG or MetaCyc, so a group may be only a fragment of its pathway.

- ATP + L-Alanine + UDP-MurNAc => ADP + Phosphate + H+ + UDP-N-acetylmuramoyl-L-alanine in the cytosol. UDP-N-acetylmuramate:L-alanine ligase (ADP-forming) (EC 6.3.2.8), encoded by PKOR_RS22070.
- ATP + D-Glutamate + UDP-N-acetylmuramoyl-L-alanine => ADP + Phosphate + H+ + UDP-N-acetylmuramoyl-L-alanyl-D-glutamate in the cytosol. UDP-N-acetylmuramoyl-L-alanine:D-glutamate ligase(ADP-forming) (EC 6.3.2.9), encoded by PKOR_RS22085.
- L-Glutamate <=> D-Glutamate in the cytosol. glutamate racemase (EC 5.1.1.3), encoded by PKOR_RS11420.

Genes: PKOR_RS22070, PKOR_RS22085, PKOR_RS11420